Brucella (asaldivar93/cobra): genome-scale metabolic model of an organism or community that the file does not name
File Brla.xml in the GitHub repository asaldivar93/cobra.

The model has 1375 reactions, 1236 metabolites and 2900 genes. Metabolites by compartment: cytosol 1087, extracellular 98, periplasm 47, intramembrane 4.
The model file names no subsystems; reactions are grouped by the subsystem or pathway that their identifiers have in BiGG, VMH, KEGG or MetaCyc, so a group may be only a fragment of its pathway.

Subsystems (reactions, genes):
- Reactions with no subsystem: 1141, 2633
- Transport: 126, 275
- Exchange and demand reactions: 108, 0

Biomass reaction _BIOMASS_Brla: 0.740409 Amino_Acids + 0.740409 FAME + 0.740409 Phospholipids + 0.740409 Intracellular_Metabolites + 0.740409 Cofactors + 0.740409 Peptidoglycan + 0.740409 RNA + 0.740409 DNA + 0.740409 Carbohydrates + 0.0063 ATP + 0.0063 H2O + 0.001 Nicotinamide adenine dinucleotide phosphate - reduced + 0.002 Nicotinamide adenine dinucleotide - reduced => biomass + 0.0063 ADP + 0.0063 Phosphate + 0.00774361 PROTON cy + 0.001 Nicotinamide adenine dinucleotide phosphate + 0.002 Nicotinamide adenine dinucleotide